# Thiamine metabolism - Candidatus Palibaumannia cicadellinicola BGSS
KEGG pathway bcib00730
Organism: Candidatus Palibaumannia cicadellinicola BGSS (Prokaryotes > Bacteria > other Gammaproteobacteria > Palibaumannia)
Genes are placed on KEGG's reference pathway by orthology. The organism may not use every step.
Class: Metabolism > Metabolism of cofactors and vitamins

[Thiamine biosynthesis, prokaryotes, AIR (+ DXP/tyrosine) => TMP/TPP (module M00127, partly present)]
(1) Sulfur-carrier protein => Adenylyl-[sulfur-carrier protein]. Sulfur-carrier protein + ATP <=> Adenylyl-[sulfur-carrier protein] + Diphosphate (R07459, EC 2.7.7.73). Catalysed by sulfur carrier protein ThiS adenylyltransferase: IM45_104.
(2) Adenylyl-[sulfur-carrier protein] => Thiocarboxy-[sulfur-carrier protein]. Reaction R07461. No gene is listed for this step.
(3) New starting compound: L-Tyrosine => Iminoglycine. L-Tyrosine + S-Adenosyl-L-methionine + Reduced acceptor <=> Iminoglycine + 4-Cresol + 5'-Deoxyadenosine + L-Methionine + Acceptor (R10246, EC 4.1.99.19). Catalysed by 2-iminoacetate synthase: IM45_110.
(4) 1-Deoxy-D-xylulose 5-phosphate + Iminoglycine + Thiocarboxy-[sulfur-carrier protein] => 2-[(2R,5Z)-2-Carboxy-4-methylthiazol-5(2H)-ylidene]ethyl phosphate. 1-Deoxy-D-xylulose 5-phosphate + Iminoglycine + Thiocarboxy-[sulfur-carrier protein] <=> 2-[(2R,5Z)-2-Carboxy-4-methylthiazol-5(2H)-ylidene]ethyl phosphate + Sulfur-carrier protein + 2 H2O (R10247, EC 2.8.1.10). Catalysed by thiazole synthase: IM45_109.
(5) 2-[(2R,5Z)-2-Carboxy-4-methylthiazol-5(2H)-ylidene]ethyl phosphate => 2-(2-Carboxy-4-methylthiazol-5-yl)ethyl phosphate. Reaction R09977. No gene is listed for this step.
(6) New starting compound: Aminoimidazole ribotide => 4-Amino-2-methyl-5-(phosphooxymethyl)pyrimidine. Aminoimidazole ribotide + S-Adenosyl-L-methionine <=> 4-Amino-2-methyl-5-(phosphooxymethyl)pyrimidine + 5'-Deoxyadenosine + L-Methionine + Formate + CO (R03472, EC 4.1.99.17). Catalysed by phosphomethylpyrimidine synthase: IM45_101.
(7) 4-Amino-2-methyl-5-(phosphooxymethyl)pyrimidine => 4-Amino-5-hydroxymethyl-2-methylpyrimidine diphosphate. ATP + 4-Amino-2-methyl-5-(phosphooxymethyl)pyrimidine <=> ADP + 4-Amino-5-hydroxymethyl-2-methylpyrimidine diphosphate (R04509, EC 2.7.4.7). Catalysed by hydroxymethylpyrimidine/phosphomethylpyrimidine kinase: IM45_1425.
(8) 4-Amino-5-hydroxymethyl-2-methylpyrimidine diphosphate + 2-(2-Carboxy-4-methylthiazol-5-yl)ethyl phosphate => Thiamin monophosphate. 4-Amino-5-hydroxymethyl-2-methylpyrimidine diphosphate + 2-(2-Carboxy-4-methylthiazol-5-yl)ethyl phosphate <=> Thiamin monophosphate + Diphosphate + CO2 (R10712, EC 2.5.1.3). Catalysed by thiamine-phosphate pyrophosphorylase: IM45_103.
(9) Thiamin monophosphate => Thiamin diphosphate. ATP + Thiamin monophosphate <=> ADP + Thiamin diphosphate (R00617, EC 2.7.4.16). Catalysed by thiamine-monophosphate kinase: IM45_1324.

[Thiamine salvage pathway, HMP/HET => TMP (module M00899, partly present)]
(1) 5-(2-Hydroxyethyl)-4-methylthiazole => 4-Methyl-5-(2-phosphooxyethyl)thiazole. Reaction R04448. No gene is listed for this step.
(2) New starting compound: 4-Amino-5-hydroxymethyl-2-methylpyrimidine => 4-Amino-2-methyl-5-(phosphooxymethyl)pyrimidine. ATP + 4-Amino-5-hydroxymethyl-2-methylpyrimidine <=> ADP + 4-Amino-2-methyl-5-(phosphooxymethyl)pyrimidine (R03471, EC 2.7.1.49). Catalysed by hydroxymethylpyrimidine/phosphomethylpyrimidine kinase: IM45_1425.
(3) 4-Amino-2-methyl-5-(phosphooxymethyl)pyrimidine => 4-Amino-5-hydroxymethyl-2-methylpyrimidine diphosphate. Reaction R04509 (IM45_1425), as in step 7 of module M00127.
(4) 4-Amino-5-hydroxymethyl-2-methylpyrimidine diphosphate + 4-Methyl-5-(2-phosphooxyethyl)thiazole => Thiamin monophosphate. 4-Amino-5-hydroxymethyl-2-methylpyrimidine diphosphate + 4-Methyl-5-(2-phosphooxyethyl)thiazole <=> Diphosphate + Thiamin monophosphate (R03223, EC 2.5.1.3). Catalysed by thiamine-phosphate pyrophosphorylase: IM45_103.

[Further reactions]
* Thiamin diphosphate => Thiamin triphosphate. Thiamin diphosphate + ADP <=> Thiamin triphosphate + AMP (R11319, EC 2.7.4.3). Catalysed by adenylate kinase: IM45_278.
* D-Glyceraldehyde 3-phosphate + Pyruvate => 1-Deoxy-D-xylulose 5-phosphate. Pyruvate + D-Glyceraldehyde 3-phosphate <=> 1-Deoxy-D-xylulose 5-phosphate + CO2 (R05636, EC 2.2.1.7). Catalysed by 1-deoxy-D-xylulose-5-phosphate synthase: IM45_633.
* [Enzyme]-cysteine + L-Cysteine => [Enzyme]-S-sulfanylcysteine. [Enzyme]-cysteine + L-Cysteine <=> [Enzyme]-S-sulfanylcysteine + L-Alanine (R07460, EC 2.8.1.7). Catalysed by cysteine desulfurase: IM45_011.

[Compounds on the reference map, across all species]
NAD+; Pyridoxal phosphate; Pyruvate; Glycine; Thiamin diphosphate; L-Tyrosine; L-Cysteine; D-Glyceraldehyde 3-phosphate; Thiamine; Thiamin monophosphate; 4-Amino-5-hydroxymethyl-2-methylpyrimidine; Thiamine acetic acid; Thiamin triphosphate; Aminoimidazole ribotide; 5-(2-Hydroxyethyl)-4-methylthiazole; 4-Methyl-5-(2-phosphooxyethyl)thiazole; 4-Amino-2-methyl-5-(phosphooxymethyl)pyrimidine; 4-Amino-5-hydroxymethyl-2-methylpyrimidine diphosphate; Thiamine aldehyde; 1-Deoxy-D-xylulose 5-phosphate; Iminoglycine; Sulfur-carrier protein; [Enzyme]-cysteine; [Enzyme]-S-sulfanylcysteine; Adenylyl-[sulfur-carrier protein]; Thiocarboxy-[sulfur-carrier protein]; N-Formyl-4-amino-5-aminomethyl-2-methylpyrimidine; 2-[(2R,5Z)-2-Carboxy-4-methylthiazol-5(2H)-ylidene]ethyl phosphate; 2-(2-Carboxy-4-methylthiazol-5-yl)ethyl phosphate; 4-Amino-5-aminomethyl-2-methylpyrimidine; ADP-5-ethyl-4-methylthiazole-2-carboxylate

[Related pathways]
* Glycolysis / Gluconeogenesis; Purine metabolism; Glycine, serine and threonine metabolism; Cysteine and methionine metabolism; Phenylalanine, tyrosine and tryptophan biosynthesis; Vitamin B6 metabolism
